Metabolic pathways - Hylobates moloch (silvery gibbon) (part 6 of 15)
KEGG pathway hmh01100
Organism: Hylobates moloch (silvery gibbon) (Eukaryotes > Animals > Mammals > Primates)
Projected from a reference pathway through KEGG orthologs, so not all of it need apply to this organism.

## Propanoyl-CoA metabolism, propanoyl-CoA => succinyl-CoA (module M00741, complete in this genome)
Step 2: (S)-Methylmalonyl-CoA <=> (R)-Methylmalonyl-CoA. (R)-Methylmalonyl-CoA <=> (S)-Methylmalonyl-CoA (R02765, EC 5.1.99.1). Catalysed by methylmalonyl-CoA/ethylmalonyl-CoA epimerase: MCEE (116483067).
Step 3: (R)-Methylmalonyl-CoA <=> Succinyl-CoA (R00833, EC 5.4.99.2). Catalysed by methylmalonyl-CoA mutase: MMUT (116459842).

## UDP-Glc biosynthesis, Glc => UDP-Glc (module M00549, complete in this genome)
Step 1: alpha-D-Glucose <=> alpha-D-Glucose 6-phosphate. Reaction R01786 (HKDC1, HK1, HK3, HK2, GCK), as in step 1 of module M00001.
Step 2: alpha-D-Glucose 6-phosphate <=> D-Glucose 1-phosphate. D-Glucose 1-phosphate <=> alpha-D-Glucose 6-phosphate (R00959, EC 5.4.2.2). Catalysed by phosphoglucomutase: PGM1 (116457795); phosphoglucomutase / phosphopentomutase: PGM2 (116456694).
Step 3: D-Glucose 1-phosphate <=> UDP-glucose. UTP + D-Glucose 1-phosphate <=> Diphosphate + UDP-glucose (R00289, EC 2.7.7.9). Catalysed by UTP--glucose-1-phosphate uridylyltransferase: UGP2 (116483837).

## Betaine biosynthesis, choline => betaine (module M00555, complete in this genome)
Step 1: Choline <=> Betaine aldehyde. Choline + Acceptor <=> Betaine aldehyde + Reduced acceptor (R01025, EC 1.1.99.1). Catalysed by choline dehydrogenase: CHDH (116473371).
Step 2: Betaine aldehyde <=> Betaine. Betaine aldehyde + NAD+ + H2O <=> Betaine + NADH + 2 H+ (R02565, EC 1.2.1.8). Catalysed by aldehyde dehydrogenase family 7 member A1: ALDH7A1. Alternatively: Betaine aldehyde + NADP+ + H2O <=> Betaine + NADPH + 2 H+ (R02566, EC 1.2.1.8). Catalysed by aldehyde dehydrogenase family 7 member A1: ALDH7A1.

## Glycosphingolipid biosynthesis, ganglio series, LacCer => GT3 (module M00069, complete in this genome)
Step 1: Lactosylceramide <=> GM3. CMP-N-acetylneuraminate + Lactosylceramide <=> CMP + GM3 (R05937, EC 2.4.3.9). Catalysed by lactosylceramide alpha-2,3-sialyltransferase (sialyltransferase 9): ST3GAL5 (116483175).
Step 2: GM3 <=> GD3. CMP-N-acetylneuraminate + GM3 <=> CMP + GD3 (R05940, EC 2.4.3.8). Catalysed by alpha-N-acetylneuraminate alpha-2,8-sialyltransferase (sialyltransferase 8A): ST8SIA1 (116472771).
Step 3: GD3 <=> GT3. CMP-N-acetylneuraminate + GD3 <=> CMP + GT3 (R05947, EC 2.4.3.8). Catalysed by alpha-N-acetyl-neuraminate alpha-2,8-sialyltransferase (sialyltransferase 8E): ST8SIA5 (116468573); alpha-N-acetylneuraminate alpha-2,8-sialyltransferase (sialyltransferase 8A): ST8SIA1.

## Phosphatidylcholine (PC) biosynthesis, choline => PC (module M00090, complete in this genome)
Step 1: Choline <=> Choline phosphate. ATP + Choline <=> ADP + Choline phosphate (R01021, EC 2.7.1.32). Catalysed by choline/ethanolamine kinase: CHKB (116459000), CHKA (116469100).
Step 2: Choline phosphate <=> CDP-choline. CTP + Choline phosphate <=> Diphosphate + CDP-choline (R01890, EC 2.7.7.15). Catalysed by choline-phosphate cytidylyltransferase: PCYT1A (116479993), PCYT1B (116811584).
Step 3: CDP-choline <=> Phosphatidylcholine. CDP-choline + 1,2-Diacyl-sn-glycerol <=> CMP + Phosphatidylcholine (R01321, EC 2.7.8.2). Catalysed by diacylglycerol cholinephosphotransferase: CHPT1 (116478046); choline/ethanolamine phosphotransferase: CEPT1 (116469622).

## Phosphatidylcholine (PC) biosynthesis, PE => PC (module M00091, complete in this genome)
Step 1: Phosphatidylethanolamine <=> Phosphatidyl-N-methylethanolamine. S-Adenosyl-L-methionine + Phosphatidylethanolamine <=> S-Adenosyl-L-homocysteine + Phosphatidyl-N-methylethanolamine (R02056, EC 2.1.1.17). Catalysed by phosphatidylethanolamine/phosphatidyl-N-methylethanolamine N-methyltransferase: PEMT (116483043).
Step 2: Phosphatidyl-N-methylethanolamine <=> Phosphatidyl-N-dimethylethanolamine. S-Adenosyl-L-methionine + Phosphatidyl-N-methylethanolamine <=> S-Adenosyl-L-homocysteine + Phosphatidyl-N-dimethylethanolamine (R03424, EC 2.1.1.71). Catalysed by phosphatidylethanolamine/phosphatidyl-N-methylethanolamine N-methyltransferase: PEMT.
Step 3: Phosphatidyl-N-dimethylethanolamine <=> Phosphatidylcholine. S-Adenosyl-L-methionine + Phosphatidyl-N-dimethylethanolamine <=> S-Adenosyl-L-homocysteine + Phosphatidylcholine (R01320, EC 2.1.1.71). Catalysed by phosphatidylethanolamine/phosphatidyl-N-methylethanolamine N-methyltransferase: PEMT.

## Phosphatidylethanolamine (PE) biosynthesis, ethanolamine => PE (module M00092, complete in this genome)
Step 1: Ethanolamine <=> Ethanolamine phosphate. ATP + Ethanolamine <=> ADP + Ethanolamine phosphate (R01468, EC 2.7.1.82). Catalysed by ethanolamine kinase: ETNK2 (116457497), ETNK1 (116472776); choline/ethanolamine kinase: CHKB, CHKA.
Step 2: Ethanolamine phosphate <=> CDP-ethanolamine. CTP + Ethanolamine phosphate <=> Diphosphate + CDP-ethanolamine (R02038, EC 2.7.7.14). Catalysed by ethanolamine-phosphate cytidylyltransferase: PCYT2 (116483749).
Step 3: CDP-ethanolamine <=> Phosphatidylethanolamine. CDP-ethanolamine + 1,2-Diacyl-sn-glycerol <=> CMP + Phosphatidylethanolamine (R02057, EC 2.7.8.1). Catalysed by ethanolaminephosphotransferase: SELENOI (116480444); choline/ethanolamine phosphotransferase: CEPT1.

## Glycogen biosynthesis, glucose-1P => glycogen/starch (module M00854, complete in this genome)
Step 1: D-Glucose 1-phosphate <=> UDP-glucose. Reaction R00289 (UGP2), as in step 3 of module M00549.
Step 2: UDP-glucose <=> Amylose. UDP-glucose + Amylose <=> UDP + Amylose (R00292, EC 2.4.1.11). Catalysed by glycogen synthase: GYS2 (116472766), GYS1 (116478223); glycogenin: GYG1 (116481118), GYG2 (116811494).
Step 3: From the substrate of step 1: D-Glucose 1-phosphate <=> ADP-glucose. Reaction R00948. No gene is listed for this step.
Step 4: ADP-glucose <=> Amylose. Reaction R02421. No gene is listed for this step.
Step 5: Amylose <=> Starch (R02110, EC 2.4.1.18). Catalysed by 1,4-alpha-glucan branching enzyme: GBE1 (116467059).

## Lipoic acid biosynthesis, animals and bacteria, octanoyl-ACP => dihydrolipoyl-H => dihydrolipoyl-E2 (module M00883, complete in this genome)
Step 1: Octanoyl-[acp] <=> [Glycine cleavage system H]-N6-octanoyl-L-lysine. Octanoyl-[acp] + Glycine cleavage system H <=> [Glycine cleavage system H]-N6-octanoyl-L-lysine + Acyl-carrier protein (R12428, EC 2.3.1.181). Catalysed by lipoyl(octanoyl) transferase 2: LIPT2 (116476683).
Step 2: [Glycine cleavage system H]-N6-octanoyl-L-lysine <=> Dihydrolipoylprotein. [Glycine cleavage system H]-N6-octanoyl-L-lysine + [Fe-S] cluster scaffold protein carrying a [4Fe-4S]2+ cluster + 2 S-Adenosyl-L-methionine + 2 Reduced [2Fe-2S] ferredoxin + 8 H+ <=> Dihydrolipoylprotein + [Fe-S] cluster scaffold protein + 2 Hydrogen sulfide + 4 Fe2+ + 2 L-Methionine + 2 5'-Deoxyadenosine + 2 Oxidized [2Fe-2S] ferredoxin (R12424, EC 2.8.1.8). Catalysed by lipoyl synthase: LIAS (116456571).
Step 3: Dihydrolipoylprotein <=> Enzyme N6-(dihydrolipoyl)lysine. Dihydrolipoylprotein + Lipoyl-carrier protein E2 <=> Glycine cleavage system H + Enzyme N6-(dihydrolipoyl)lysine (R12432, EC 2.3.1.204). Catalysed by lipoyltransferase 1: LIPT1 (116484105).

## Betaine metabolism, animals, betaine => glycine (module M00974, complete in this genome)
Step 1: Betaine <=> N,N-Dimethylglycine. Betaine + L-Homocysteine <=> N,N-Dimethylglycine + L-Methionine (R02821, EC 2.1.1.5). Catalysed by betaine-homocysteine S-methyltransferase: BHMT (116471070).
Step 2: N,N-Dimethylglycine <=> Sarcosine. N,N-Dimethylglycine + Tetrahydrofolate + Electron-transferring flavoprotein <=> Sarcosine + 5,10-Methylenetetrahydrofolate + Reduced electron-transferring flavoprotein (R01565, EC 1.5.8.4). Catalysed by dimethylglycine dehydrogenase: DMGDH (116471071).
Step 3: Sarcosine <=> Glycine. Sarcosine + Tetrahydrofolate + Electron-transferring flavoprotein <=> Glycine + 5,10-Methylenetetrahydrofolate + Reduced electron-transferring flavoprotein (R00611, EC 1.5.8.3). Catalysed by sarcosine dehydrogenase: SARDH (116475832).

## GDP-Man biosynthesis, Man => GDP-Man (module M01015, complete in this genome)
Step 1: D-Mannose <=> D-Mannose 6-phosphate. ATP + D-Mannose <=> ADP + D-Mannose 6-phosphate (R01326, EC 2.7.1.1). Catalysed by hexokinase: HKDC1, HK1, HK3, HK2.
Step 2: D-Mannose 6-phosphate <=> D-Mannose 1-phosphate (R01818, EC 5.4.2.8). Catalysed by phosphomannomutase: PMM1 (116458936), PMM2 (116462656).
Step 3: D-Mannose 1-phosphate <=> GDP-mannose. GTP + D-Mannose 1-phosphate <=> Diphosphate + GDP-mannose (R00885, EC 2.7.7.13). Catalysed by mannose-1-phosphate guanylyltransferase: GMPPB (116473472), GMPPA (116810256).

## GABA biosynthesis, eukaryotes, putrescine => GABA (module M00135, complete in this genome)
Step 1: Putrescine <=> N-Acetylputrescine. Reaction R01156. No gene is listed for this step.
Step 2: N-Acetylputrescine <=> N4-Acetylaminobutanal. N-Acetylputrescine + H2O + Oxygen <=> N4-Acetylaminobutanal + Ammonia + Hydrogen peroxide (R04025, EC 1.4.3.4). Catalysed by monoamine oxidase: MAOA (116811618), MAOB (116811619).
Step 3: N4-Acetylaminobutanal <=> 4-Acetamidobutanoate. N4-Acetylaminobutanal + NAD+ + H2O <=> 4-Acetamidobutanoate + NADH + H+ (R05050, EC 1.2.1.3). Catalysed by aldehyde dehydrogenase (NAD+): ALDH1B1 (116475108), ALDH2 (116477912), ALDH3A2 (116483121); aldehyde dehydrogenase family 9 member A1: ALDH9A1 (116473299); aldehyde dehydrogenase family 7 member A1: ALDH7A1.
Step 4: 4-Acetamidobutanoate <=> 4-Aminobutanoate. Reaction R01987. No gene is listed for this step.

## Lactosylceramide biosynthesis (module M00066, complete in this genome)
Step 1: N-Acylsphingosine <=> Glucosylceramide. UDP-glucose + N-Acylsphingosine <=> UDP + Glucosylceramide (R01497, EC 2.4.1.80). Catalysed by ceramide glucosyltransferase: UGCG (116475544).
Step 2: Glucosylceramide <=> Lactosylceramide. Glucosylceramide + UDP-alpha-D-galactose <=> Lactosylceramide + UDP (R03354, EC 2.4.1.274). Catalysed by beta-1,4-galactosyltransferase 6: B4GALT6 (116468636); beta-1,4-galactosyltransferase 5: B4GALT5 (116460911).

## Glutathione biosynthesis, glutamate => glutathione (module M00118, complete in this genome)
Step 1: L-Glutamate <=> gamma-L-Glutamyl-L-cysteine. ATP + L-Glutamate + L-Cysteine <=> ADP + Orthophosphate + gamma-L-Glutamyl-L-cysteine (R00894, EC 6.3.2.2). Catalysed by glutamate---cysteine ligase catalytic subunit: GCLC (116459712); glutamate---cysteine ligase regulatory subunit: GCLM (116469748).
Step 2: gamma-L-Glutamyl-L-cysteine <=> Glutathione. ATP + gamma-L-Glutamyl-L-cysteine + Glycine <=> ADP + Orthophosphate + Glutathione (R00497, EC 6.3.2.3). Catalysed by glutathione synthase: GSS (116461058).

## Cholecalciferol biosynthesis (module M00103, complete in this genome)
Step 1: 7-Dehydrocholesterol <=> Vitamin D3. 7-Dehydrocholesterol + hn <=> Vitamin D3 (R03311). Non-enzymatic.
Step 2: Vitamin D3 <=> Calcidiol. Calcidiol + [Oxidized NADPH---hemoprotein reductase] + H2O <=> Vitamin D3 + [Reduced NADPH---hemoprotein reductase] + Oxygen (R03611, EC 1.14.14.24). Catalysed by vitamin D 25-hydroxylase: 116476484.
Step 3: Calcidiol <=> Calcitriol. Calcidiol + 2 Reduced adrenal ferredoxin + 2 H+ + Oxygen <=> Calcitriol + Oxidized adrenal ferredoxin + H2O (R03610, EC 1.14.15.18). Catalysed by calcidiol 1-monooxygenase (25-hydroxyvitamin D3 1alpha-hydroxylase): 116480846.

## Sphingosine degradation (module M00100, complete in this genome)
Step 1: Sphingosine <=> Sphingosine 1-phosphate. Sphingosine + ATP <=> Sphingosine 1-phosphate + ADP (R01926, EC 2.7.1.91). Catalysed by sphingosine kinase: SPHK2 (116478244), SPHK1 (116483058).
Step 2: Sphingosine 1-phosphate <=> Ethanolamine phosphate. Sphingosine 1-phosphate <=> Ethanolamine phosphate + Hexadecenal (R06516, EC 4.1.2.27). Catalysed by sphinganine-1-phosphate aldolase: SGPL1 (116459017).

## Glycosphingolipid biosynthesis, globo-series, LacCer => Gb4Cer (module M00068, complete in this genome)
Step 1: Lactosylceramide <=> Globotriaosylceramide. UDP-D-galactose + Lactosylceramide <=> UDP + Globotriaosylceramide (R05960, EC 2.4.1.228). Catalysed by lactosylceramide 4-alpha-galactosyltransferase: A4GALT (116459484).
Step 2: Globotriaosylceramide <=> Globoside. UDP-N-acetyl-D-galactosamine + Globotriaosylceramide <=> UDP + Globoside (R05962, EC 2.4.1.79). Catalysed by galactosylgalactosylglucosylceramide beta-D-acetylgalactosaminyltransferase: B3GALNT1 (116481195).

## Glycosphingolipid biosynthesis, lacto-series, LacCer => Lc4Cer (module M00070, complete in this genome)
Step 1: Lactosylceramide <=> Lc3Cer. UDP-N-acetyl-D-glucosamine + Lactosylceramide <=> UDP + Lc3Cer (R05971, EC 2.4.1.206). Catalysed by beta-1,3-N-acetylglucosaminyltransferase 5: B3GNT5 (116479874).
Step 2: Lc3Cer <=> Lc4Cer. UDP-D-galactose + Lc3Cer <=> UDP + Lc4Cer (R06006, EC 2.4.1.86). Catalysed by beta-1,3-galactosyltransferase 5: B3GALT5 (116481652); beta-1,3-galactosyltransferase 1: B3GALT1 (116810710); beta-1,3-galactosyltransferase 2: B3GALT2 (116457232).

## Glycogen degradation, glycogen => glucose-6P (module M00855, complete in this genome)
Step 1: Starch <=> D-Glucose 1-phosphate. Starch + Orthophosphate <=> Amylose + D-Glucose 1-phosphate (R02111, EC 2.4.1.1). Catalysed by glycogen phosphorylase: PYGB (116461260), PYGM (116468964), PYGL (116484846); glycogen debranching enzyme: AGL (116469724).
Step 2: D-Glucose 1-phosphate <=> D-Glucose 6-phosphate (R08639, EC 5.4.2.2). Catalysed by phosphoglucomutase: PGM1.

## GDP-L-Fuc biosynthesis, GDP-Man => GDP-L-Fuc (module M01016, complete in this genome)
Step 1: GDP-mannose <=> GDP-4-dehydro-6-deoxy-D-mannose. GDP-mannose <=> GDP-4-dehydro-6-deoxy-D-mannose + H2O (R00888, EC 4.2.1.47). Catalysed by GDPmannose 4,6-dehydratase: GMDS (116460355).
Step 2: GDP-4-dehydro-6-deoxy-D-mannose <=> GDP-L-fucose. GDP-L-fucose + NADP+ <=> GDP-4-dehydro-6-deoxy-D-mannose + NADPH + H+ (R05692, EC 1.1.1.271). Catalysed by GDP-L-fucose synthase: GFUS (116813667).

## Cholesterol biosynthesis, FPP => cholesterol (module M00101, partly present)
Step 1: trans,trans-Farnesyl diphosphate <=> Presqualene diphosphate. 2 trans,trans-Farnesyl diphosphate <=> Diphosphate + Presqualene diphosphate (R00702, EC 2.5.1.21). Catalysed by farnesyl-diphosphate farnesyltransferase: FDFT1 (116473813).
Step 2: Presqualene diphosphate <=> Squalene. Presqualene diphosphate + NADPH + H+ <=> Diphosphate + Squalene + NADP+ (R02872, EC 2.5.1.21). Catalysed by farnesyl-diphosphate farnesyltransferase: FDFT1.
Step 3: Squalene <=> (S)-2,3-Epoxysqualene. Squalene + Oxygen + [Reduced NADPH---hemoprotein reductase] <=> (S)-2,3-Epoxysqualene + [Oxidized NADPH---hemoprotein reductase] + H2O (R02874, EC 1.14.14.17). Catalysed by squalene monooxygenase: SQLE (116813584).
Step 4: (S)-2,3-Epoxysqualene <=> Lanosterol (R03199, EC 5.4.99.7). Catalysed by lanosterol synthase: LSS (116481734).
Step 5: Lanosterol <=> 4,4-Dimethyl-5alpha-cholesta-8,14,24-trien-3beta-ol. Lanosterol + 3 [Reduced NADPH---hemoprotein reductase] + 3 Oxygen <=> 4,4-Dimethyl-5alpha-cholesta-8,14,24-trien-3beta-ol + Formate + 3 [Oxidized NADPH---hemoprotein reductase] + 4 H2O (R05640, EC 1.14.14.154). Catalysed by sterol 14alpha-demethylase: 116814118.
Step 6: 4,4-Dimethyl-5alpha-cholesta-8,14,24-trien-3beta-ol <=> 14-Demethyllanosterol. 14-Demethyllanosterol + NADP+ <=> 4,4-Dimethyl-5alpha-cholesta-8,14,24-trien-3beta-ol + NADPH + H+ (R05639, EC 1.3.1.70). Catalysed by Delta14-sterol reductase: TM7SF2 (116468986); Delta14-sterol reductase (lamin-B receptor): LBR (116457362).
Step 7: 14-Demethyllanosterol <=> 4alpha-Methylzymosterol-4-carboxylate. 14-Demethyllanosterol + 6 Ferrocytochrome b5 + 3 Oxygen + 6 H+ <=> 4alpha-Methylzymosterol-4-carboxylate + 6 Ferricytochrome b5 + 4 H2O (R07509, EC 1.14.18.9). Catalysed by methylsterol monooxygenase: MSMO1 (116465947).
Step 8: 4alpha-Methylzymosterol-4-carboxylate <=> 3-Keto-4-methylzymosterol. 4alpha-Methylzymosterol-4-carboxylate + NADP+ <=> 3-Keto-4-methylzymosterol + NADPH + H+ + CO2 (R07494, EC 1.1.1.170). Catalysed by sterol-4alpha-carboxylate 3-dehydrogenase (decarboxylating): 116465313, 116811212.
Step 9: 3-Keto-4-methylzymosterol <=> 4alpha-Methylzymosterol. 3-Keto-4-methylzymosterol + NADPH + H+ <=> 4alpha-Methylzymosterol + NADP+ (R07495, EC 1.1.1.270). Catalysed by 17beta-estradiol 17-dehydrogenase / 3beta-hydroxysteroid 3-dehydrogenase: HSD17B7 (116473311).
Step 10: 4alpha-Methylzymosterol <=> 4alpha-Carboxy-5alpha-cholesta-8,24-dien-3beta-ol. 4alpha-Methylzymosterol + 6 Ferrocytochrome b5 + 3 Oxygen + 6 H+ <=> 4alpha-Carboxy-5alpha-cholesta-8,24-dien-3beta-ol + 6 Ferricytochrome b5 + 4 H2O (R12403, EC 1.14.18.9). Catalysed by methylsterol monooxygenase: MSMO1.
Step 11: 4alpha-Carboxy-5alpha-cholesta-8,24-dien-3beta-ol <=> Zymosterone. 4alpha-Carboxy-5alpha-cholesta-8,24-dien-3beta-ol + NADP+ <=> Zymosterone + NADPH + H+ + CO2 (R12404, EC 1.1.1.170). Catalysed by sterol-4alpha-carboxylate 3-dehydrogenase (decarboxylating): 116465313, 116811212.
Step 12: Zymosterone <=> Zymosterol. Zymosterone + NADPH + H+ <=> Zymosterol + NADP+ (R12405, EC 1.1.1.270). Catalysed by 17beta-estradiol 17-dehydrogenase / 3beta-hydroxysteroid 3-dehydrogenase: HSD17B7.
Step 13: Zymosterol <=> 5alpha-Cholest-8-en-3beta-ol. Zymosterol + NADPH + H+ <=> 5alpha-Cholest-8-en-3beta-ol + NADP+ (R07498, EC 1.3.1.72). Catalysed by Delta24-sterol reductase: DHCR24 (116458069).
Step 14: 5alpha-Cholest-8-en-3beta-ol <=> Lathosterol. Reaction R03353. No gene is listed for this step.
Step 15: Lathosterol <=> 7-Dehydrocholesterol. Lathosterol + 2 Ferrocytochrome b5 + Oxygen + 2 H+ <=> 7-Dehydrocholesterol + 2 Ferricytochrome b5 + 2 H2O (R07215, EC 1.14.19.20). Catalysed by Delta7-sterol 5-desaturase: SC5D (116477081).
Step 16: 7-Dehydrocholesterol <=> Cholesterol. Cholesterol + NAD+ <=> 7-Dehydrocholesterol + NADH + H+ (R01451, EC 1.3.1.21). Catalysed by 7-dehydrocholesterol reductase: DHCR7 (116469128). Alternatively: Cholesterol + NADP+ <=> 7-Dehydrocholesterol + NADPH + H+ (R01456, EC 1.3.1.21). Catalysed by 7-dehydrocholesterol reductase: DHCR7.

## Photorespiration (module M00532, partly present)
Step 1: D-Ribulose 1,5-bisphosphate <=> 2-Phosphoglycolate + 3-Phospho-D-glycerate. Reaction R03140. No gene is listed for this step.
Step 2: 2-Phosphoglycolate <=> Glycolate. 2-Phosphoglycolate + H2O <=> Glycolate + Orthophosphate (R01334, EC 3.1.3.18). Catalysed by phosphoglycolate phosphatase: PGP (116462503).
Step 3: Glycolate + Oxygen <=> Glyoxylate + Hydrogen peroxide (R00475, EC 1.1.3.15). Catalysed by (S)-2-hydroxy-acid oxidase: HAO1 (116461025), HAO2 (116469531).
Step 4: Hydrogen peroxide => Oxygen. 2 Hydrogen peroxide <=> Oxygen + 2 H2O (R00009, EC 1.11.1.6). Catalysed by catalase: CAT (116476366).
Step 5: From the product of step 3: Glyoxylate + L-Glutamate <=> 2-Oxoglutarate + Glycine. Glycine + 2-Oxoglutarate <=> Glyoxylate + L-Glutamate (R00372, EC 2.6.1.44). Catalysed by alanine-glyoxylate transaminase / (R)-3-amino-2-methylpropionate-pyruvate transaminase: AGXT2 (116456813); alanine-glyoxylate transaminase / serine-glyoxylate transaminase / serine-pyruvate transaminase: AGXT (116809420).
Alternative to step 5: Glyoxylate <=> Glycine. L-Alanine + Glyoxylate <=> Pyruvate + Glycine (R00369, EC 2.6.1.44). Catalysed by alanine-glyoxylate transaminase / (R)-3-amino-2-methylpropionate-pyruvate transaminase: AGXT2; alanine-glyoxylate transaminase / serine-glyoxylate transaminase / serine-pyruvate transaminase: AGXT.
Step 6: Glycine <=> L-Serine. Reaction R00945 (SHMT2, SHMT1), as in step 1 of module M00141.
Step 7: L-Serine + Glyoxylate <=> Hydroxypyruvate + Glycine (R00588, EC 2.6.1.45). Catalysed by alanine-glyoxylate transaminase / serine-glyoxylate transaminase / serine-pyruvate transaminase: AGXT.
Step 8: Hydroxypyruvate <=> D-Glycerate. D-Glycerate + NAD+ <=> Hydroxypyruvate + NADH + H+ (R01388, EC 1.1.1.81). Catalysed by glyoxylate/hydroxypyruvate reductase: GRHPR (116475095). Alternatively: D-Glycerate + NADP+ <=> Hydroxypyruvate + NADPH + H+ (R01392, EC 1.1.1.79, 1.1.1.81). Catalysed by glyoxylate/hydroxypyruvate reductase: GRHPR.
Step 9: D-Glycerate <=> 3-Phospho-D-glycerate. Reaction R01514. No gene is listed for this step.
Step 10: From the product of step 7: Glycine <=> Ammonia. Reaction R01221 (GLDC, DLD, AMT, 116459104, GCSH, 116481155), as in step 4 of module M00621.

## Tetrahydrofolate biosynthesis, GTP => THF (module M00126, partly present)
Step 1: GTP <=> Formamidopyrimidine nucleoside triphosphate. Reaction R00428 (GCH1), as in step 1 of module M00842.
Step 2: Formamidopyrimidine nucleoside triphosphate <=> 2,5-Diaminopyrimidine nucleoside triphosphate. Reaction R05046 (GCH1), as in step 2 of module M00842.
Step 3: 2,5-Diaminopyrimidine nucleoside triphosphate <=> 2,5-Diamino-6-(5'-triphosphoryl-3',4'-trihydroxy-2'-oxopentyl)-amino-4-oxopyrimidine. Reaction R05048 (GCH1), as in step 3 of module M00842.
Step 4: 2,5-Diamino-6-(5'-triphosphoryl-3',4'-trihydroxy-2'-oxopentyl)-amino-4-oxopyrimidine <=> 7,8-Dihydroneopterin 3'-triphosphate. Reaction R04639 (GCH1), as in step 4 of module M00842.
Step 5: 7,8-Dihydroneopterin 3'-triphosphate <=> Dihydroneopterin phosphate. Reaction R04638. No gene is listed for this step.
Step 6: Dihydroneopterin phosphate <=> 7,8-Dihydroneopterin. Reaction R04621. No gene is listed for this step.
Alternative to steps 5-6: 7,8-Dihydroneopterin 3'-triphosphate <=> 7,8-Dihydroneopterin. 7,8-Dihydroneopterin 3'-triphosphate + 3 H2O <=> 7,8-Dihydroneopterin + 3 Orthophosphate (R04620, EC 3.1.3.1). Catalysed by alkaline phosphatase: ALPI (116810072), ALPG (116810073), ALPL (116813037).
Step 7: 7,8-Dihydroneopterin <=> 6-(Hydroxymethyl)-7,8-dihydropterin. Reaction R03504. No gene is listed for this step.
Step 8: 6-(Hydroxymethyl)-7,8-dihydropterin <=> 6-Hydroxymethyl-7,8-dihydropterin diphosphate. Reaction R03503. No gene is listed for this step.
Step 9: From the product of step 7: 6-(Hydroxymethyl)-7,8-dihydropterin <=> Dihydropteroate. Reaction R03066. No gene is listed for this step.
Step 10: From the product of step 8: 6-Hydroxymethyl-7,8-dihydropterin diphosphate <=> Dihydropteroate. Reaction R03067. No gene is listed for this step.
Step 11: Dihydropteroate <=> Dihydrofolate. ATP + Dihydropteroate + L-Glutamate <=> ADP + Orthophosphate + Dihydrofolate (R02237, EC 6.3.2.17). Catalysed by folylpolyglutamate synthase: FPGS (116475694).
Step 12: Dihydrofolate <=> Tetrahydrofolate. Tetrahydrofolate + NAD+ <=> Dihydrofolate + NADH + H+ (R00936, EC 1.5.1.3). Catalysed by dihydrofolate reductase: DHFR2 (116467043). Alternatively: Tetrahydrofolate + NADP+ <=> Dihydrofolate + NADPH + H+ (R00939, EC 1.5.1.3). Catalysed by dihydrofolate reductase: DHFR2.

## GPI-anchor biosynthesis, core oligosaccharide (module M00065, partly present)
Step 1: 1-Phosphatidyl-D-myo-inositol <=> (GlcNAc)1 (Ino-P)1. UDP-N-acetyl-D-glucosamine + 1-Phosphatidyl-D-myo-inositol <=> UDP + G00143 (R05916, EC 2.4.1.198). Catalysed by phosphatidylinositol N-acetylglucosaminyltransferase subunit A: 116478056, PIGA (116811529); phosphatidylinositol N-acetylglucosaminyltransferase subunit H: PIGH (116456317); phosphatidylinositol N-acetylglucosaminyltransferase subunit C: PIGC (116473233); phosphatidylinositol N-acetylglucosaminyltransferase subunit Q: PIGQ (116462683); phosphatidylinositol N-acetylglucosaminyltransferase subunit P: 116461168, PIGP (116482025); dolichol phosphate-mannose biosynthesis regulatory protein: DPM2 (116475699); phosphatidylinositol N-acetylglucosaminyltransferase subunit Y: PIGY (116460807), 116810429.
Step 2: (GlcNAc)1 (Ino-P)1 <=> (GlcN)1 (Ino-P)1. G00143 + H2O <=> G00144 + Acetate (R05917, EC 3.5.1.89). Catalysed by N-acetylglucosaminylphosphatidylinositol deacetylase: PIGL (116458277).
Step 3: (GlcN)1 (Ino-P)1 <=> (GlcN)1 (Ino(acyl)-P)1. Reaction R05918. No gene is listed for this step.
Step 4: (GlcN)1 (Ino(acyl)-P)1 <=> (GlcN)1 (Ino(acyl)-P)1 (Man)1. Dolichyl phosphate D-mannose + G00145 <=> Dolichyl phosphate + G00146 (R05919, EC 2.4.1.-). Catalysed by GPI mannosyltransferase 1 subunit M: PIGM (116469218); GPI mannosyltransferase 1 subunit X: PIGX (116464123), 116464129.
Step 5: (GlcN)1 (Ino(acyl)-P)1 (Man)1 <=> (GlcN)1 (Ino(acyl)-P)1 (Man)2. G00146 + Dolichyl phosphate D-mannose <=> G13128 + Dolichyl phosphate (R12350, EC 2.4.1.-). Catalysed by GPI mannosyltransferase 2: PIGV (116813129).
Step 6: (GlcN)1 (Ino(acyl)-P)1 (Man)2 <=> (GlcN)1 (Ino(acyl)-P)1 (Man)2 (EtN)1 (P)1. G13128 + Phosphatidylethanolamine <=> G00148 + 1,2-Diacyl-sn-glycerol (R12351, EC 2.7.-.-). Catalysed by GPI ethanolamine phosphate transferase 1: PIGN (116468500).
Step 7: (GlcN)1 (Ino(acyl)-P)1 (Man)2 (EtN)1 (P)1 <=> (GlcN)1 (Ino(acyl)-P)1 (Man)3 (EtN)1 (P)1. Dolichyl phosphate D-mannose + G00148 <=> Dolichyl phosphate + G00149 (R05922, EC 2.4.1.-). Catalysed by GPI mannosyltransferase 3: 116481670.
Step 8: (GlcN)1 (Ino(acyl)-P)1 (Man)3 (EtN)1 (P)1 <=> (GlcN)1 (Ino(acyl)-P)1 (Man)3 (EtN)2 (P)2. Phosphatidylethanolamine + G00149 <=> 1,2-Diacyl-sn-glycerol + G13044 (R08107, EC 2.7.-.-). Catalysed by GPI ethanolamine phosphate transferase 2/3 subunit F: 116470660, PIGF (116484007); GPI ethanolamine phosphate transferase 3 subunit O: PIGO (116475051).
Step 9: (GlcN)1 (Ino(acyl)-P)1 (Man)3 (EtN)2 (P)2 <=> (GlcN)1 (Ino(acyl)-P)1 (Man)3 (EtN)3 (P)3. Phosphatidylethanolamine + G13044 <=> 1,2-Diacyl-sn-glycerol + G13152 (R12702, EC 2.7.-.-). Catalysed by GPI ethanolamine phosphate transferase 2/3 subunit F: 116470660, PIGF; ethanolamine phosphate transferase 2 subunit G: PIGG (116456667).

## Heparan sulfate degradation (module M00078, partly present)
Step 1: Heparan sulfate <=> (GlcA)2 (GlcN)1 (GlcNAc)1 (LIdoA)1 (S)4. Heparan sulfate + H2O <=> Heparan sulfate + G13034 (R07811, EC 3.2.1.166, 3.2.1.-). Catalysed by heparanase: HPSE (116465068); heparanase 2: HPSE2 (116456113).
Step 2: (GlcA)2 (GlcN)1 (GlcNAc)1 (LIdoA)1 (S)4 <=> (GlcA)2 (GlcN)1 (GlcNAc)1 (LIdoA)1 (S)3. G13034 + H2O <=> G13035 + Sulfate (R07812, EC 3.1.6.13). Catalysed by iduronate 2-sulfatase: IDS (116811217).
Step 3: (GlcA)2 (GlcN)1 (GlcNAc)1 (LIdoA)1 (S)3 <=> (GlcA)2 (GlcN)1 (GlcNAc)1 (S)3. G13035 + H2O <=> G13036 + L-Iduronic acid (R07813, EC 3.2.1.76). Catalysed by L-iduronidase: IDUA (116456602).
Step 4: (GlcA)2 (GlcN)1 (GlcNAc)1 (S)3 <=> (GlcA)2 (GlcN)1 (GlcNAc)1 (S)2. G13036 + H2O <=> G13037 + Sulfate (R07814, EC 3.10.1.1). Catalysed by N-sulfoglucosamine sulfohydrolase: SGSH (116483017).
Step 5: (GlcA)2 (GlcN)1 (GlcNAc)1 (S)2 <=> (GlcA)2 (GlcNAc)2 (S)2. Acetyl-CoA + G13037 <=> CoA + G13038 (R07815, EC 2.3.1.78). Catalysed by heparan-alpha-glucosaminide N-acetyltransferase: HGSNAT (116462136).
Step 6: (GlcA)2 (GlcNAc)2 (S)2 <=> (GlcA)2 (GlcNAc)1 (S)2. G13038 + H2O <=> G13039 + N-Acetyl-D-glucosamine (R07816, EC 3.2.1.50). Catalysed by alpha-N-acetylglucosaminidase: NAGLU (116474870).
Step 7: (GlcA)2 (GlcNAc)1 (S)2 <=> (GlcA)2 (GlcNAc)1 (S)1. Reaction R07817. No gene is listed for this step.
Step 8: (GlcA)2 (GlcNAc)1 (S)1 <=> (GlcA)1 (GlcNAc)1 (S)1. Reaction R07818. No gene is listed for this step.
Step 9: (GlcA)1 (GlcNAc)1 (S)1 <=> (GlcA)1 (GlcNAc)1. G09660 + H2O <=> G02632 + Sulfate (R07819, EC 3.1.6.14). Catalysed by N-acetylglucosamine-6-sulfatase: GNS.

## De novo pyrimidine biosynthesis, glutamine (+ PRPP) => UMP (module M00051, partly present)
Step 1: L-Glutamine <=> Carbamoyl phosphate. 2 ATP + L-Glutamine + HCO3- + H2O <=> 2 ADP + Orthophosphate + L-Glutamate + Carbamoyl phosphate (R00575, EC 6.3.5.5). Catalysed by carbamoyl-phosphate synthase / aspartate carbamoyltransferase / dihydroorotase: CAD (116480471).
Step 2: Carbamoyl phosphate <=> N-Carbamoyl-L-aspartate. Carbamoyl phosphate + L-Aspartate <=> Orthophosphate + N-Carbamoyl-L-aspartate (R01397, EC 2.1.3.2). Catalysed by carbamoyl-phosphate synthase / aspartate carbamoyltransferase / dihydroorotase: CAD.
Step 3: N-Carbamoyl-L-aspartate <=> (S)-Dihydroorotate. (S)-Dihydroorotate + H2O <=> N-Carbamoyl-L-aspartate (R01993, EC 3.5.2.3). Catalysed by carbamoyl-phosphate synthase / aspartate carbamoyltransferase / dihydroorotase: CAD.
Step 4: (S)-Dihydroorotate <=> Orotate. (S)-Dihydroorotate + Quinone <=> Orotate + Hydroquinone (R01868, EC 1.3.5.2). Catalysed by dihydroorotate dehydrogenase: DHODH (116471460).
Step 5: Orotate + 5-Phospho-alpha-D-ribose 1-diphosphate <=> Orotidine 5'-phosphate. Orotidine 5'-phosphate + Diphosphate <=> Orotate + 5-Phospho-alpha-D-ribose 1-diphosphate (R01870, EC 2.4.2.10). Catalysed by uridine monophosphate synthetase: UMPS (116466844).
Step 6: Orotidine 5'-phosphate <=> UMP. Orotidine 5'-phosphate <=> UMP + CO2 (R00965, EC 4.1.1.23). Catalysed by uridine monophosphate synthetase: UMPS.

## Malonate semialdehyde pathway, propanoyl-CoA => acetyl-CoA (module M00013, partly present)
Step 1: Propanoyl-CoA <=> Propenoyl-CoA. Electron-transferring flavoprotein + Propanoyl-CoA <=> Reduced electron-transferring flavoprotein + Propenoyl-CoA (R04432, EC 1.3.8.1). Catalysed by butyryl-CoA dehydrogenase: ACADS. Alternatively: Propanoyl-CoA + Oxygen <=> Propenoyl-CoA + Hydrogen peroxide (R12356, EC 1.3.3.6). Catalysed by acyl-CoA oxidase: ACOX3, ACOX1.
Step 2: Propenoyl-CoA <=> 3-Hydroxypropionyl-CoA. 3-Hydroxypropionyl-CoA <=> Propenoyl-CoA + H2O (R03045, EC 4.2.1.17). Catalysed by enoyl-CoA hydratase: ECHS1; enoyl-CoA hydratase / 3-hydroxyacyl-CoA dehydrogenase / 3,2-trans-enoyl-CoA isomerase: EHHADH; enoyl-CoA hydratase / long-chain 3-hydroxyacyl-CoA dehydrogenase: 116461684, HADHA.
